C_difficile_630 (cumbof/muODE): LNT-DEGRADATION
Organism: an organism or community that the file does not name
9 reactions and 13 genes.

1. ATP phosphohydrolase (disaccharide-importing) (rxn05598_c0), EC 3.6.3.18
   H2O [cytosol] + ATP [cytosol] + LACT [extracellular space] -> Phosphate [cytosol] + H+ [cytosol] + ADP [cytosol] + LACT [cytosol]
   Genes: NC_009089_1_1050 or NC_009089_1_2549 or NC_009089_1_3543

2. Lactose galactohydrolase (rxn00816_c0), EC 3.2.1.23
   H2O + LACT -> D-Glucose + Galactose  (cytosol)
   Genes: NC_009089_1_3190 or NC_009089_1_3206 or NC_009089_1_3207 or NC_009089_1_3226 or NC_009089_1_3236 or NC_009089_1_3248 or NC_009089_1_401 or NC_009089_1_833

3. Lactose galactohydrolase (rxn15230_c0), EC 3.2.1.23
   H2O + LACT -> Galactose + ALPHA-D-GLUCOSE  (cytosol)
   Genes: NC_009089_1_3190 or NC_009089_1_3206 or NC_009089_1_3207 or NC_009089_1_3226 or NC_009089_1_3236 or NC_009089_1_3248 or NC_009089_1_401 or NC_009089_1_833

4. ATP phosphohydrolase (disaccharide-importing) (rxn05608_c0), EC 7.5.2.1
   H2O [cytosol] + ATP [cytosol] + Amylotriose [extracellular space] -> Phosphate [cytosol] + H+ [cytosol] + ADP [cytosol] + Amylotriose [cytosol]
   Genes: NC_009089_1_1050 or NC_009089_1_2549 or NC_009089_1_3543 or NC_009089_1_3657 or NC_009089_1_3660

5. ATP phosphohydrolase (disaccharide-importing) (rxn10833_c0), EC 7.5.2.2
   H2O [cytosol] + ATP [cytosol] + Maltoheptaose [extracellular space] -> Phosphate [cytosol] + H+ [cytosol] + ADP [cytosol] + Maltoheptaose [cytosol]
   Genes: NC_009089_1_1050 or NC_009089_1_2549 or NC_009089_1_3543

6. ATP phosphohydrolase (disaccharide-importing) (rxn10839_c0), EC 3.6.3.18
   H2O [cytosol] + ATP [cytosol] + TRHL [extracellular space] -> Phosphate [cytosol] + H+ [cytosol] + ADP [cytosol] + TRHL [cytosol]
   Genes: NC_009089_1_1050 or NC_009089_1_2549 or NC_009089_1_3543

7. ATP phosphohydrolase (disaccharide-importing) (rxn18552_c0), EC 3.6.3.18
   H2O [cytosol] + ATP [cytosol] + Stachyose [extracellular space] -> Phosphate [cytosol] + H+ [cytosol] + ADP [cytosol] + Stachyose [cytosol]
   Genes: NC_009089_1_1050 or NC_009089_1_2549 or NC_009089_1_3543

8. ATP phosphohydrolase (lbeta-lactose importing) (rxn90005_c0), EC 7.5.2.2
   H2O [cytosol] + ATP [cytosol] + beta-Lactose [extracellular space] -> Phosphate [cytosol] + H+ [cytosol] + ADP [cytosol] + beta-Lactose [cytosol]
   Genes: NC_009089_1_1050 or NC_009089_1_2549 or NC_009089_1_3543

9. Lacto-N-biose ABC transporter (rxn90009_c0), EC 7.5.2.2
   H2O [cytosol] + ATP [cytosol] + Lacto-N-biose [extracellular space] -> Phosphate [cytosol] + H+ [cytosol] + ADP [cytosol] + Lacto-N-biose [cytosol]
   Genes: NC_009089_1_1050 or NC_009089_1_2549 or NC_009089_1_3543

Genes: NC_009089_1_3190, NC_009089_1_3206, NC_009089_1_3207, NC_009089_1_3226, NC_009089_1_3236, NC_009089_1_3248, NC_009089_1_401, NC_009089_1_833, NC_009089_1_1050, NC_009089_1_2549, NC_009089_1_3543, NC_009089_1_3657, NC_009089_1_3660